# Cardiolipin Biosynthesis CL(a-15:0/16:0/18:2(9Z,11Z)/i-20:0) (SMP0234948)

Organism: Homo sapiens
Category: Metabolite Pathway / Metabolic

## Description
Cardiolipin (CL) is an important component of the inner mitochondrial membrane where it constitutes about 20% of the total lipid composition. It is essential for the optimal function of numerous enzymes that are involved in mitochondrial energy metabolism (Wikipedia). Cardiolipin biosynthesis occurs mainly in the mitochondria, but there also exists an alternative synthesis route for CDP-diacylglycerol that takes place in the endoplasmic reticulum. This second route may supplement this pathway. All membrane-localized enzymes are coloured dark green in the image. First, dihydroxyacetone phosphate (or glycerone phosphate) from glycolysis is used by the cytosolic enzyme glycerol-3-phosphate dehydrogenase [NAD(+)] to synthesize sn-glycerol 3-phosphate. Second, the mitochondrial outer membrane enzyme glycerol-3-phosphate acyltransferase esterifies an acyl-group to the sn-1 position of sn-glycerol 3-phosphate to form 1-acyl-sn-glycerol 3-phosphate (lysophosphatidic acid or LPA). Third, the enzyme 1-acyl-sn-glycerol-3-phosphate acyltransferase converts LPA into phosphatidic acid (PA or 1,2-diacyl-sn-glycerol 3-phosphate) by esterifying an acyl-group to the sn-2 position of the glycerol backbone. PA is then transferred to the inner mitochondrial membrane to continue cardiolipin synthesis. Fourth, magnesium-dependent phosphatidate cytidylyltransferase catalyzes the conversion of PA into CDP-diacylglycerol. Fifth, CDP-diacylglycerol--glycerol-3-phosphate 3-phosphatidyltransferase synthesizes phosphatidylglycerophosphate (PGP). Sixth, phosphatidylglycerophosphatase and protein-tyrosine phosphatase dephosphorylates PGP to form phosphatidylglycerol (PG). Last, cardiolipin synthase catalyzes the synthesis of cardiolipin by transferring a phosphatidyl group from a second CDP-diacylglycerol to PG. It requires a divalent metal cation cofactor.

## Proteins
Glycerol-3-phosphate dehydrogenase [NAD(+)], cytoplasmic (GPD1, P21695); 1-Acyl-sn-glycerol-3-phosphate acyltransferase epsilon (AGPAT5, Q9NUQ2); Phosphatidate cytidylyltransferase 2 (CDS2, O95674); CDP-diacylglycerol--glycerol-3-phosphate 3-phosphatidyltransferase, mitochondrial (PGS1, Q32NB8); Phosphatidylglycerophosphatase and protein-tyrosine phosphatase 1 (PTPMT1, Q8WUK0); Cardiolipin synthase (CRLS1, Q9UJA2); Glycerol-3-phosphate acyltransferase

## Genes in the diagram
GPAM

## Metabolites
Anteisopentadecanoyl-CoA; CDP-DG(18:2(9Z,11Z)/i-20:0); Coenzyme A; Cytidine monophosphate; Cytidine triphosphate; Dihydroxyacetone phosphate; Glycerol 3-phosphate; Hydrogen Ion; NAD; NADH; PG(16:0/16:0); Phosphate; Pyrophosphate; Water

## Reactions among these elements
1. Dihydroxyacetone phosphate + NADH => Glycerol 3-phosphate + NAD; catalyst: Glycerol-3-phosphate dehydrogenase [NAD(+)], cytoplasmic (GPD1)

## References
PMID 16678169, PMID 21173190, PMID 22409430, PMID 18238778, PMID 16460752, PMID 24549054, PMID 7772607, PMID 14702039, PMID 17974005